Eubacterium_hallii_DSM_3353_SEED_model (Waschina/gapseqEval): Glycolysis / Gluconeogenesis
Organism: Anaerobutyricum hallii DSM 3353
19 reactions and 26 genes.
The model file names no subsystems; reactions are grouped by the subsystem or pathway that their identifiers have in BiGG, VMH, KEGG or MetaCyc, so a group may be only a fragment of its pathway.

reaction | equation | compartment | EC | gene rule | PMID
rxn00247_c0: ATP oxaloacetate carboxy lyase transphosphorylatingphosphoenolpyruvate forming | ATP + Oxaloacetate => ADP + CO2 + Phosphoenolpyruvate | cytosol_0 | 4.1.1.49 | fig|411469.11.peg.2394 | -
rxn00519_c0: ITP oxaloacetate carboxy lyase adding ITP phosphoenolpyruvate forming | Oxaloacetate + ITP <=> CO2 + Phosphoenolpyruvate + IDP | cytosol_0 | 4.1.1.32 | fig|411469.11.peg.1005 | -
rxn00148_c0: ATP pyruvate 2 O phosphotransferase | ATP + Pyruvate <=> ADP + Phosphoenolpyruvate + H+ | cytosol_0 | 2.7.1.40 | fig|411469.11.peg.230 or fig|411469.11.peg.368 | -
rxn00459_c0: 2 phospho D glycerate hydro lyase phosphoenolpyruvate forming | 2-Phospho-D-glycerate <=> H2O + Phosphoenolpyruvate | cytosol_0 | 4.2.1.11 | fig|411469.11.peg.427 or fig|411469.11.peg.2007 | -
rxn03482_c0: Salicin 6-phosphate glucohydrolase | H2O + Salicin-6P => beta-D-Glucose 6-phosphate + Saligenin | cytosol_0 | 3.2.1.86 | fig|411469.11.peg.1666 or fig|411469.11.peg.1666 | -
rxn02380_c0: beta-D-Glucose 6-phosphate ketol-isomerase | beta-D-Glucose 6-phosphate <=> D-fructose-6-phosphate | cytosol_0 | 5.3.1.9 | fig|411469.11.peg.1521 | -
rxn01169_c0: ATP beta D glucose 6 phosphotransferase | ATP + beta-D-Glucose <=> ADP + H+ + beta-D-Glucose 6-phosphate | cytosol_0 | 2.7.1.1, 2.7.1.2 | fig|411469.11.peg.573 | -
rxn01977_c0: alpha-D-Glucose 6-phosphate ketol-isomerase | D-glucose-6-phosphate <=> beta-D-Glucose 6-phosphate | cytosol_0 | 5.1.3.15, 5.3.1.9 | fig|411469.11.peg.1521 | -
rxn00781_c0: D-Glyceraldehyde-3-phosphate:NAD+ oxidoreductase(phosphorylating) | NAD + Phosphate + Glyceraldehyde3-phosphate <=> NADH + H+ + 1,3-Bisphospho-D-glycerate | cytosol_0 | 1.2.1.12, 1.2.1.59 | fig|411469.11.peg.414 | -
rxn01100_c0: ATP:3-phospho-D-glycerate 1-phosphotransferase | ATP + 3-Phosphoglycerate <=> ADP + 1,3-Bisphospho-D-glycerate | cytosol_0 | 2.7.2.3 | fig|411469.11.peg.415 | -
rxn01216_c0: 3 phospho D glycerate 1 2 phosphomutase | H+ + 1,3-Bisphospho-D-glycerate <=> DPG | cytosol_0 | 5.4.2.1, 5.4.2.4 | fig|411469.11.peg.1250 | -
rxn00305_c0: GTP oxaloacetate carboxy lyase adding GTPphosphoenolpyruvate forming | Oxaloacetate + GTP => CO2 + GDP + Phosphoenolpyruvate | cytosol_0 | 4.1.1.32 | fig|411469.11.peg.1005 | -
rxn00499_c0: (S)-Lactate:NAD+ oxidoreductase | NAD + L-Lactate <=> NADH + Pyruvate + H+ | cytosol_0 | 1.1.1.27 | (fig|411469.11.peg.1220 or fig|411469.11.peg.319 or fig|411469.11.peg.1041 or fig|411469.11.peg.3136) or (fig|411469.11.peg.1220 or fig|411469.11.peg.1041 or fig|411469.11.peg.319 or fig|411469.11.peg.3136) | -
rxn00011_c0: pyruvate thiamin diphosphate acetaldehydetransferase decarboxylating | Pyruvate + TPP + H+ => CO2 + 2-Hydroxyethyl-ThPP | cytosol_0 | 1.2.4.1, 2.2.1.6, 4.1.1.1 | (fig|411469.11.peg.1514 or fig|411469.11.peg.274) and (fig|411469.11.peg.1988 or fig|411469.11.peg.1515) | -
rxn00747_c0: D glyceraldehyde 3 phosphate aldose ketose isomerase | Glyceraldehyde3-phosphate <=> Glycerone-phosphate | cytosol_0 | 5.3.1.1 | fig|411469.11.peg.416 or fig|411469.11.peg.2699 | -
rxn03481_c0: Arbutin 6-phosphate glucohydrolase | H2O + Arbutin-6P => Quinol + beta-D-Glucose 6-phosphate | cytosol_0 | 3.2.1.86 | fig|411469.11.peg.1666 or fig|411469.11.peg.1666 | -
rxn01106_c0: 2-Phospho-D-glycerate 2,3-phosphomutase | 2-Phospho-D-glycerate <=> 3-Phosphoglycerate | cytosol_0 | 5.4.2.1, 5.4.2.11, 5.4.2.12 | fig|411469.11.peg.1519 or fig|411469.11.peg.417 | -
rxn00543_c0: Ethanol:NAD+ oxidoreductase | NAD + Ethanol <=> NADH + H+ + Acetaldehyde | cytosol_0 | 1.1.1.1, 1.1.1.71 | fig|411469.11.peg.2755 or fig|411469.11.peg.2755 | -
rxn01171_c0: D glucose 1 epimerase | D-Glucose <=> beta-D-Glucose | cytosol_0 | 5.1.3.3 | fig|411469.11.peg.1483 | -

Genes: fig|411469.11.peg.2394, fig|411469.11.peg.1005, fig|411469.11.peg.230, fig|411469.11.peg.368, fig|411469.11.peg.1666, fig|411469.11.peg.414, fig|411469.11.peg.1521, fig|411469.11.peg.1220, fig|411469.11.peg.319, fig|411469.11.peg.1041, fig|411469.11.peg.3136, fig|411469.11.peg.416, fig|411469.11.peg.2699, fig|411469.11.peg.573, fig|411469.11.peg.415, fig|411469.11.peg.1519, fig|411469.11.peg.417, fig|411469.11.peg.2755, fig|411469.11.peg.1514, fig|411469.11.peg.274, fig|411469.11.peg.1988, fig|411469.11.peg.1515, fig|411469.11.peg.427, fig|411469.11.peg.2007, fig|411469.11.peg.1250, fig|411469.11.peg.1483